One subsystem of ST32122_grampos_2022gapclosed (jeremymchacon/comets_protocols), a genome-scale metabolic model of an organism or community that the file does not name: 154 reactions and 233 genes.
The model file names no subsystems; reactions are grouped by the subsystem or pathway that their identifiers have in BiGG, VMH, KEGG or MetaCyc, so a group may be only a fragment of its pathway.

- H+ [extracellular space] + 2 Hydroxymethyl phenol [extracellular space] <=> H+ [cytosol] + 2 Hydroxymethyl phenol [cytosol]. 2  hydroxymethyl phenol transport inout via proton symport, no gene assigned.
- H+ [extracellular space] + 2-Phosphoglycolate [extracellular space] <=> 2-Phosphoglycolate [cytosol] + H+ [cytosol]. 2 Phosphoglycolate transport inout via proton symport, no gene assigned.
- 3'-AMP [extracellular space] + H+ [extracellular space] <=> H+ [cytosol] + 3'-AMP [cytosol]. 3  AMP transport inout via proton symport, no gene assigned.
- 3'-cmp [extracellular space] + H+ [extracellular space] <=> H+ [cytosol] + 3'-cmp [cytosol]. 3  CMP transport in via proton symport, no gene assigned.
- 3'-GMP [extracellular space] + H+ [extracellular space] <=> H+ [cytosol] + 3'-GMP [cytosol]. Guanosine 3  phsophate transport inout via proton symport, no gene assigned.
- 3'-UMP [extracellular space] + H+ [extracellular space] <=> H+ [cytosol] + 3'-UMP [cytosol]. 3  UMP transport in via proton symport, no gene assigned.
- L Arabinitol [extracellular space] <=> L Arabinitol [cytosol]. L arabinitol transport via passive diffusion, no gene assigned.
- Phosphoenolpyruvate [cytosol] + N-Acetyl-D-glucosamine [extracellular space] => N-Acetyl-D-glucosamine 6-phosphate [cytosol] + Pyruvate [cytosol]. N-Acetyl-D-glucosamine transport via PEP:Pyr PTS, encoded by G_ST2767718597 or ST2767718598 or (G_ST2767718597 and ST2767720618).
- Acetyl-cystine-bimane [cytosol] <=> Acetyl-cystine-bimane [extracellular space]. ACYSBMNt, no gene assigned.
- Adenosine [extracellular space] + H+ [extracellular space] => Adenosine [cytosol] + H+ [cytosol]. Adenosine transport in via proton symport, encoded by ST2767722011.
- ATP [cytosol] + H2O [cytosol] + L-Alanine [extracellular space] => ADP [cytosol] + L-Alanine [cytosol] + H+ [cytosol] + Phosphate [cytosol]. L-alanine transport via ABC system, encoded by (G_ST2767719718 and ST2767719719) or (G_ST2767719719 and ST2767719721 and ST2767721760).
- Phosphoenolpyruvate [cytosol] + Arbutin [extracellular space] => Arbutin 6-phosphate [cytosol] + Pyruvate [cytosol]. Arbutin transport via PEPPyr PTS, encoded by G_ST2767720618 and ST2767720619.
- L-Asparagine [extracellular space] + H+ [extracellular space] <=> L-Asparagine [cytosol] + H+ [cytosol]. L asparagine reversible transport via proton symport, encoded by ST2767721230.
- ATP [cytosol] + H2O [cytosol] + L-Aspartate [extracellular space] => ADP [cytosol] + L-Aspartate [cytosol] + H+ [cytosol] + Phosphate [cytosol]. L-aspartate transport via ABC system (EC 3.6.3.21), encoded by G_ST2767714389 and ST2767715494.
- Beta-Alanine [extracellular space] + H+ [extracellular space] => Beta-Alanine [cytosol] + H+ [cytosol]. Beta Alanine transport in via proton symport, encoded by ST2767718940.
- Bimane [cytosol] <=> Bimane [extracellular space]. BMNt, no gene assigned.
- ATP [cytosol] + H2O [cytosol] + Butanesulfonate [extracellular space] => ADP [cytosol] + H+ [cytosol] + Phosphate [cytosol] + Butanesulfonate [cytosol]. Butanesulfonate transport via ABC system, encoded by G_ST2767715215 and ST2767718934.
- ATP [cytosol] + Cadmium [cytosol] + H2O [cytosol] => ADP [cytosol] + H+ [cytosol] + Phosphate [cytosol] + Cadmium [extracellular space]. Cadmium transport out via ABC system (EC 3.6.3.46), encoded by ST2767713257.
- ATP [cytosol] + H2O [cytosol] + Cellobiose [extracellular space] => ADP [cytosol] + H+ [cytosol] + Phosphate [cytosol] + Cellobiose [cytosol]. Cellobiose transport via ATP transporter, encoded by G_ST2767712885 and ST2767712886 and ST2767712888.
- ATP [cytosol] + H2O [cytosol] + Choline [extracellular space] => ADP [cytosol] + Choline [cytosol] + H+ [cytosol] + Phosphate [cytosol]. Choline transport via ABC system, encoded by G_ST2767718141 or ST2767718567 or (G_ST2767713783 and ST2767718568) or (G_ST2767718382 and ST2767718568) or (G_ST2767713782 and ST2767713783 and ST2767718568) or (G_ST2767718382 and ST2767721168 and ST2767721173 and ST2767721175).
- ATP [cytosol] + H2O [cytosol] + L-Carnitine [extracellular space] => ADP [cytosol] + L-Carnitine [cytosol] + H+ [cytosol] + Phosphate [cytosol]. L-carnitine transport via ABC system, encoded by G_ST2767718567 or (G_ST2767718382 and ST2767718568) or (G_ST2767713782 and ST2767713783 and ST2767718568) or (G_ST2767718382 and ST2767721168 and ST2767721173 and ST2767721175).
- H+ [extracellular space] + Chromate [cytosol] => H+ [cytosol] + Chromate [extracellular space]. Chromate transport out via proton antiport, no gene assigned.
- Cytosine [extracellular space] + H+ [extracellular space] => Cytosine [cytosol] + H+ [cytosol]. Cytosine transport in via proton symport, encoded by ST2767722011.
- ATP [cytosol] + H2O [cytosol] + Crotonobetaine [extracellular space] => ADP [cytosol] + Crotonobetaine [cytosol] + H+ [cytosol] + Phosphate [cytosol]. Crotonobetaine transport in via ABC system, encoded by G_ST2767713782 and ST2767713783 and ST2767718568.
- H+ [extracellular space] + Diacetyl [cytosol] => H+ [cytosol] + Diacetyl [extracellular space]. Diacetyl transport out via proton antiport, no gene assigned.
- D-Alanine [cytosol] + H+ [cytosol] => D-Alanine [extracellular space] + H+ [extracellular space]. D-alanine transport via proton symport, encoded by ST2767718587.
- ATP [cytosol] + H2O [cytosol] + Cys-Gly [extracellular space] => ADP [cytosol] + Cys-Gly [cytosol] + H+ [cytosol] + Phosphate [cytosol]. Dipeptide transport via ABC system  cgly, encoded by G_ST2767713958 and ST2767715111 and ST2767716218 and ST2767721789.
- H+ [extracellular space] + D-Serine [extracellular space] <=> H+ [cytosol] + D-Serine [cytosol]. D-serine transport via proton symport, encoded by ST2767718587.
- ATP [cytosol] + H2O [cytosol] + Ethanesulfonate [extracellular space] => ADP [cytosol] + H+ [cytosol] + Phosphate [cytosol] + Ethanesulfonate [cytosol]. Ethanesulfonate transport via ABC system, encoded by G_ST2767715215 and ST2767718934.
- ATP [cytosol] + H2O [cytosol] + Fe2+ [extracellular space] => ADP [cytosol] + Fe2+ [cytosol] + H+ [cytosol] + Phosphate [cytosol]. Iron (II) transport via ABC system, encoded by G_ST2767715648 or ST2767716251 or (G_ST2767713664 and ST2767714134).
- ATP [cytosol] + H2O [cytosol] + Fe3+ [extracellular space] => ADP [cytosol] + Fe3+ [cytosol] + H+ [cytosol] + Phosphate [cytosol]. Iron (III) transport via ABC system (EC 3.6.3.30), encoded by G_ST2767719643 or ST2767722310 or (G_ST2767713664 and ST2767714134).
- Fe3+ [extracellular space] => Fe3+ [cytosol]. Ferric iron uptake, plasma membrane, encoded by G_ST2767716377 or (G_ST2767719420 and ST2767719421 and ST2767719422).
- ATP [cytosol] + H2O [cytosol] + 2 Citrate [extracellular space] + Fe3+ [extracellular space] => ADP [cytosol] + 2 Citrate [cytosol] + Fe3+ [cytosol] + H+ [cytosol] + Phosphate [cytosol]. Iron  III  dicitrate transport via ABC system, encoded by G_ST2767715871 or ST2767716378 or ST2767718863.
- Phosphoenolpyruvate [cytosol] + D-Fructose [extracellular space] => D-Fructose 1-phosphate [cytosol] + Pyruvate [cytosol]. D-fructose transport via PEP:Pyr PTS, encoded by G_ST2767718242 or ST2767720618 or (G_ST2767718242 and ST2767720618).
- D-Fructose [periplasm] + H+ [periplasm] => D-Fructose [cytosol] + H+ [cytosol]. D-fructose transport in via proton symport (periplasm), encoded by ST2767715705.
- Fumarate [extracellular space] + H+ [extracellular space] <=> Fumarate [cytosol] + H+ [cytosol]. Fumarate reversible transport via symport, encoded by G_ST2767715382 or ST2767715908.
- ATP [cytosol] + H2O [cytosol] + D-Galactose [extracellular space] => ADP [cytosol] + D-Galactose [cytosol] + H+ [cytosol] + Phosphate [cytosol]. D-galactose transport via ABC system (EC 3.6.3.17), encoded by (G_ST2767714573 and ST2767721430) or (G_ST2767719473 and ST2767719474).
- D-Galactonate [extracellular space] + H+ [extracellular space] <=> D-Galactonate [cytosol] + H+ [cytosol]. D-galactonate transport via proton symport, reversible, encoded by ST2767717438.
- ATP [cytosol] + H2O [cytosol] + Galactomannan(n=4 repeat units mannose, alpha-1,4 man) [extracellular space] => ADP [cytosol] + H+ [cytosol] + Phosphate [cytosol] + Galactomannan(n=4 repeat units mannose, alpha-1,4 man) [cytosol]. Galactomannan transport via ABC system, encoded by G_ST2767715849 and ST2767715853 and ST2767716224.
- ATP [cytosol] + H2O [cytosol] + Galactomannan(n=6 repeat units mannose, alpha-1,4 man) [extracellular space] => ADP [cytosol] + H+ [cytosol] + Phosphate [cytosol] + Galactomannan(n=6 repeat units mannose, alpha-1,4 man) [cytosol]. Galactomannan transport via ABC system, encoded by G_ST2767715849 and ST2767715853 and ST2767716224.
- D-Galactose [extracellular space] + H+ [extracellular space] => D-Galactose [cytosol] + H+ [cytosol]. D galactose transport in via proton symport, encoded by ST2767718616.
- D-Galacturonate [extracellular space] + H+ [extracellular space] <=> D-Galacturonate [cytosol] + H+ [cytosol]. D-galacturonate transport via proton symport, reversible, encoded by G_ST2767717881 or ST2767718049.
- Phosphoenolpyruvate [cytosol] + D-Glucosamine [extracellular space] => D-Glucosamine 6-phosphate [cytosol] + Pyruvate [cytosol]. D-glucosamine transport via PEP:Pyr PTS, encoded by G_ST2767718598 and ST2767720618.
- ATP [cytosol] + H2O [cytosol] + Gamma-butyrobetaine [extracellular space] => ADP [cytosol] + Gamma-butyrobetaine [cytosol] + H+ [cytosol] + Phosphate [cytosol]. Gamma butyrobetaine transport in via ABC system, encoded by G_ST2767713782 and ST2767713783 and ST2767718568.
- ATP [cytosol] + H2O [cytosol] + D-Glucose [extracellular space] => ADP [cytosol] + D-Glucose [cytosol] + H+ [cytosol] + Phosphate [cytosol]. D-glucose transport via ABC system (EC 3.6.3.17), encoded by (G_ST2767719473 and ST2767719474) or (G_ST2767716093 and ST2767719870 and ST2767720105).
- ATP [cytosol] + H2O [cytosol] + Glucomannan (n=4 repeat units, glc beta-1,4 man) [extracellular space] => ADP [cytosol] + H+ [cytosol] + Phosphate [cytosol] + Glucomannan (n=4 repeat units, glc beta-1,4 man) [cytosol]. Glucomannan transport via ABC system, encoded by G_ST2767715849 and ST2767715853 and ST2767716224.
- ATP [cytosol] + H2O [cytosol] + Glucomannan (n=6 repeat units, glc beta-1,4 man) [extracellular space] => ADP [cytosol] + H+ [cytosol] + Phosphate [cytosol] + Glucomannan (n=6 repeat units, glc beta-1,4 man) [cytosol]. Glucomannan transport via ABC system, encoded by G_ST2767715849 and ST2767715853 and ST2767716224.
- H+ [extracellular space] + D Gluconate [extracellular space] => H+ [cytosol] + D Gluconate [cytosol]. D gluconate transport via proton symport, encoded by ST2767716311.
- D-Gluconate [extracellular space] + H+ [extracellular space] <=> D-Gluconate [cytosol] + H+ [cytosol]. D-gluconate transport via proton symport, reversible, encoded by G_ST2767712672 or ST2767716311 or ST2767721913.
- Phosphoenolpyruvate [cytosol] + D-Glucose [extracellular space] => D-Glucose 6-phosphate [cytosol] + Pyruvate [cytosol]. D-glucose transport via PEP:Pyr PTS, encoded by G_ST2767718598 or (G_ST2767718598 and ST2767720618) or (G_ST2767718598 and ST2767720619) or (G_ST2767718598 and ST2767718599 and ST2767720619).
- D-Glucuronate [extracellular space] + H+ [extracellular space] <=> D-Glucuronate [cytosol] + H+ [cytosol]. D-glucuronate transport via proton symport, reversible, encoded by G_ST2767717881 or ST2767718049.
- ATP [cytosol] + H2O [cytosol] + L-Glutamine [extracellular space] => ADP [cytosol] + L-Glutamine [cytosol] + H+ [cytosol] + Phosphate [cytosol]. L-glutamine transport via ABC system (EC 3.6.3.21), encoded by G_ST2767715886 or (G_ST2767716060 and ST2767716061) or (G_ST2767716059 and ST2767716061 and ST2767718674) or (G_ST2767714762 and ST2767714763 and ST2767715494 and ST2767718673).
- ATP [cytosol] + H2O [cytosol] + L-Glutamate [extracellular space] => ADP [cytosol] + L-Glutamate [cytosol] + H+ [cytosol] + Phosphate [cytosol]. L-glutamate transport via ABC system (EC 3.6.3.21), encoded by (G_ST2767714389 and ST2767715494) or (G_ST2767719906 and ST2767719907).
- ATP [cytosol] + H2O [cytosol] + Beta-1,3/1,4-glucan (Barley, n=6, Glc beta1->3,4 Glc) [extracellular space] => ADP [cytosol] + H+ [cytosol] + Phosphate [cytosol] + Beta-1,3/1,4-glucan (Barley, n=6, Glc beta1->3,4 Glc) [cytosol]. Glucan transport via ATP transporter, encoded by ST2767712888.
- ATP [cytosol] + H2O [cytosol] + Beta-1,3/1,4-glucan (Barley, n=4, Glc beta1->3,4 Glc) [extracellular space] => ADP [cytosol] + H+ [cytosol] + Phosphate [cytosol] + Beta-1,3/1,4-glucan (Barley, n=4, Glc beta1->3,4 Glc) [cytosol]. Glucan transport via ATP transporter, encoded by ST2767712888.
- ATP [cytosol] + H2O [cytosol] + Glycine [periplasm] => ADP [cytosol] + Glycine [cytosol] + H+ [cytosol] + Phosphate [cytosol]. Glycine transport via ABC system, encoded by (G_ST2767714389 and ST2767715494) or (G_ST2767719986 and ST2767721538).
- ATP [cytosol] + H2O [cytosol] + Glycine betaine [extracellular space] => ADP [cytosol] + Glycine betaine [cytosol] + H+ [cytosol] + Phosphate [cytosol]. Glycine betaine transport via ABC system, encoded by G_ST2767718141 or ST2767718567 or ST2767720226 or (G_ST2767718382 and ST2767718568) or (G_ST2767720226 and ST2767720227) or (G_ST2767713782 and ST2767713783 and ST2767718568) or (G_ST2767718382 and ST2767721168 and ST2767721173 and ST2767721175).
- ATP [cytosol] + H2O [cytosol] + Glycerol 3-phosphate [extracellular space] => ADP [cytosol] + Glycerol 3-phosphate [cytosol] + H+ [cytosol] + Phosphate [cytosol]. Sn-Glycerol 3-phosphate transport via ABC system (EC 3.6.3.20), encoded by (G_ST2767719472 and ST2767719473) or (G_ST2767713450 and ST2767714297 and ST2767714323) or (G_ST2767713450 and ST2767714016 and ST2767714323 and ST2767720105) or (G_ST2767714014 and ST2767717902 and ST2767719859 and ST2767721323).
- Glycerol [extracellular space] => Glycerol [cytosol]. Glycerol transport via uniport (facilitated diffusion), encoded by ST2767720177.
- H+ [periplasm] + Hexadecanoate (n-C16:0) [periplasm] => H+ [cytosol] + Hexadecanoate (n-C16:0) [cytosol]. Hexadecanoate transport via proton symport, encoded by ST2767717587.
- ATP [cytosol] + H2O [cytosol] + Hexanesulfonate [extracellular space] => ADP [cytosol] + H+ [cytosol] + Phosphate [cytosol] + Hexanesulfonate [cytosol]. Hexanesulfonate transport via ABC system, encoded by G_ST2767715215 and ST2767718934.
- ATP [cytosol] + H2O [cytosol] + L-Histidine [extracellular space] => ADP [cytosol] + H+ [cytosol] + L-Histidine [cytosol] + Phosphate [cytosol]. L-histidine transport via ABC system (EC 3.6.3.21), encoded by ST2767716061.
- H+ [extracellular space] + L-Histidine [extracellular space] <=> H+ [cytosol] + L-Histidine [cytosol]. L histidine reversible transport via proton symport, encoded by ST2767718801.
- H+ [extracellular space] + Hydroquinone [extracellular space] <=> H+ [cytosol] + Hydroquinone [cytosol]. Hydroquinone transport inout via proton symport, no gene assigned.
- ATP [cytosol] + H2O [cytosol] + L-Isoleucine [extracellular space] => ADP [cytosol] + H+ [cytosol] + L-Isoleucine [cytosol] + Phosphate [cytosol]. L-isoleucine transport via ABC system, encoded by (G_ST2767719718 and ST2767719719) or (G_ST2767719719 and ST2767719721 and ST2767721760).
- H+ [extracellular space] + Inosine [extracellular space] => H+ [cytosol] + Inosine [cytosol]. Inosine transport in via proton symport, encoded by ST2767722011.
- ATP [cytosol] + H2O [cytosol] + Myo-Inositol [extracellular space] => ADP [cytosol] + H+ [cytosol] + Myo-Inositol [cytosol] + Phosphate [cytosol]. Inositol transport in via ABC transport, encoded by G_ST2767715915 and ST2767720105.
- ATP [cytosol] + H2O [cytosol] + Isethionate [extracellular space] => ADP [cytosol] + H+ [cytosol] + Phosphate [cytosol] + Isethionate [cytosol]. Isethionate transport via ABC system, encoded by G_ST2767715215 and ST2767718934.
- ATP [cytosol] + H2O [cytosol] + Lactose [extracellular space] => ADP [cytosol] + H+ [cytosol] + Lactose [cytosol] + Phosphate [cytosol]. Lactose transport via ABC system (import), encoded by G_ST2767712888 or (G_ST2767713000 and ST2767716622 and ST2767722247) or (G_ST2767720436 and ST2767720437 and ST2767720438).
- ATP [cytosol] + H2O [cytosol] + L-Cysteate [extracellular space] => ADP [cytosol] + H+ [cytosol] + Phosphate [cytosol] + L-Cysteate [cytosol]. Cysteate transport via ABC system, encoded by G_ST2767715215 and ST2767718934.
- ATP [cytosol] + H2O [cytosol] + L-Leucine [extracellular space] => ADP [cytosol] + H+ [cytosol] + L-Leucine [cytosol] + Phosphate [cytosol]. L-leucine transport via ABC system, encoded by (G_ST2767719718 and ST2767719719) or (G_ST2767719719 and ST2767719721 and ST2767721760) or (G_ST2767712223 and ST2767719719 and ST2767719721 and ST2767721760).
- ATP [cytosol] + H2O [cytosol] + Laminaribiose [extracellular space] => ADP [cytosol] + H+ [cytosol] + Phosphate [cytosol] + Laminaribiose [cytosol]. Laminoribiose transport via ABC-transporter, encoded by (G_ST2767719473 and ST2767719474) or (G_ST2767712885 and ST2767712886 and ST2767712888).
- L-Lysine [cytosol] + H+ [extracellular space] => H+ [cytosol] + L-Lysine [extracellular space]. L lysine transport out via proton antiport reversible, encoded by ST2767716474.
- H+ [extracellular space] + L-Malate [extracellular space] <=> H+ [cytosol] + L-Malate [cytosol]. L malate reversible transport via proton symport, encoded by G_ST2767715382 or ST2767715908.
- L-Malate [extracellular space] + Sodium [extracellular space] => L-Malate [periplasm] + Sodium [periplasm]. Na+/malate symporter, no gene assigned.
- ATP [cytosol] + H2O [cytosol] + Maltose [extracellular space] => ADP [cytosol] + H+ [cytosol] + Maltose [cytosol] + Phosphate [cytosol]. Maltose transport via ABC system (EC 3.6.3.19), encoded by G_ST2767722248 or (G_ST2767718524 and ST2767719871) or (G_ST2767719472 and ST2767719473) or (G_ST2767719473 and ST2767719474) or (G_ST2767715228 and ST2767715648 and ST2767716094) or (G_ST2767716093 and ST2767719870 and ST2767720105) or (G_ST2767718545 and ST2767719473 and ST2767721120) or (G_ST2767721120 and ST2767721968 and ST2767721969). Closed in the default model.
- ATP [cytosol] + H2O [cytosol] + Maltoheptaose [extracellular space] => ADP [cytosol] + H+ [cytosol] + Maltoheptaose [cytosol] + Phosphate [cytosol]. MALTHPabc, encoded by G_ST2767716093 and ST2767719870 and ST2767720105.
- ATP [cytosol] + H2O [cytosol] + Maltohexaose [extracellular space] => ADP [cytosol] + H+ [cytosol] + Maltohexaose [cytosol] + Phosphate [cytosol]. Maltohexaose transport via ABC system, encoded by G_ST2767715228 and ST2767715648 and ST2767716094.
- Phosphoenolpyruvate [cytosol] + Maltose [extracellular space] => Maltose 6'-phosphate [cytosol] + Pyruvate [cytosol]. Maltose transport via PEP:Pyr PTS, encoded by ST2767720618. Closed in the default model.
- ATP [cytosol] + H2O [cytosol] + Maltotriose [extracellular space] => ADP [cytosol] + H+ [cytosol] + Maltotriose [cytosol] + Phosphate [cytosol]. Maltotriose transport via ABC system (EC 3.6.3), encoded by G_ST2767722248 or (G_ST2767719473 and ST2767719474) or (G_ST2767715228 and ST2767715648 and ST2767716094).
- ATP [cytosol] + H2O [cytosol] + Mannobiose (beta-1,4) [extracellular space] => ADP [cytosol] + H+ [cytosol] + Phosphate [cytosol] + Mannobiose (beta-1,4) [cytosol]. Mannobiose transport via ABC transporter, encoded by (G_ST2767712885 and ST2767712886 and ST2767712888) or (G_ST2767712884 and ST2767712885 and ST2767712886 and ST2767712888).
- Phosphoenolpyruvate [cytosol] + D-Mannose [extracellular space] => D-Mannose 6-phosphate [cytosol] + Pyruvate [cytosol]. D-mannose transport via PEP:Pyr PTS, encoded by ST2767720618.
- ATP [cytosol] + H2O [cytosol] + Mannotriose (beta-1,4) [extracellular space] => ADP [cytosol] + H+ [cytosol] + Phosphate [cytosol] + Mannotriose (beta-1,4) [cytosol]. Mannotriose transport via ABC transporter, encoded by G_ST2767712885 and ST2767712886 and ST2767712888.
- ATP [cytosol] + H2O [cytosol] + Mannotetraose [extracellular space] => ADP [cytosol] + H+ [cytosol] + Phosphate [cytosol] + Mannotetraose [cytosol]. Mannotetraose transport via ABC transporter, encoded by G_ST2767712885 and ST2767712886 and ST2767712888.
- ATP [cytosol] + H2O [cytosol] + Melibiose [extracellular space] => ADP [cytosol] + H+ [cytosol] + Melibiose [cytosol] + Phosphate [cytosol]. Melibiose transport via ABC system (import), encoded by G_ST2767719473 and ST2767719474.
- ATP [cytosol] + H2O [cytosol] + L-Methionine [extracellular space] => ADP [cytosol] + H+ [cytosol] + L-Methionine [cytosol] + Phosphate [cytosol]. L-methionine transport via ABC system, encoded by (G_ST2767716061 and ST2767720056) or (G_ST2767720407 and ST2767720409) or (G_ST2767720407 and ST2767720408 and ST2767720409).
- ATP [cytosol] + H2O [cytosol] + L Methionine S oxide [extracellular space] => ADP [cytosol] + H+ [cytosol] + Phosphate [cytosol] + L Methionine S oxide [cytosol]. L methionine S oxide transport via ABC system, encoded by (G_ST2767716061 and ST2767720056) or (G_ST2767720407 and ST2767720408 and ST2767720409).
- ATP [cytosol] + H2O [cytosol] + L methionine R oxide [extracellular space] => ADP [cytosol] + H+ [cytosol] + Phosphate [cytosol] + L methionine R oxide [cytosol]. L methionine R oxide transport via ABC system, encoded by (G_ST2767716061 and ST2767720056) or (G_ST2767720407 and ST2767720408 and ST2767720409).
- ATP [cytosol] + H2O [cytosol] + Magnesium [extracellular space] => ADP [cytosol] + H+ [cytosol] + Magnesium [cytosol] + Phosphate [cytosol]. Magnesium transport via ABC system (EC 3.6.3.2), encoded by ST2767722741.
- Magnesium [extracellular space] => Magnesium [cytosol]. Magnesium transport in/out via permease (no H+), encoded by G_ST2767714837 or ST2767715189 or ST2767719765.
- ATP [cytosol] + H2O [cytosol] + Mn2+ [extracellular space] => ADP [cytosol] + H+ [cytosol] + Mn2+ [cytosol] + Phosphate [cytosol]. Manganese transport via ABC system (EC 3.6.3.35), encoded by G_ST2767719092 or ST2767719093 or ST2767719986.
- H+ [extracellular space] + Mn2+ [extracellular space] => H+ [cytosol] + Mn2+ [cytosol]. Manganese transport in via proton symport, encoded by ST2767715188.
- ATP [cytosol] + H2O [cytosol] + Molybdate [extracellular space] => ADP [cytosol] + H+ [cytosol] + Molybdate [cytosol] + Phosphate [cytosol]. Molybdate transport via ABC system (EC 3.6.3.29), encoded by G_ST2767716922 or ST2767717372 or ST2767717374 or (G_ST2767717372 and ST2767717374).
- ATP [cytosol] + H2O [cytosol] + Methanesulfonate [extracellular space] => ADP [cytosol] + H+ [cytosol] + Methanesulfonate [cytosol] + Phosphate [cytosol]. Methanesulfonate transport via ABC system, encoded by G_ST2767715215 and ST2767718934.
- Sodium [cytosol] + 2 H+ [extracellular space] => 2 H+ [cytosol] + Sodium [extracellular space]. Sodium proton antiporter (H:NA is 2), encoded by ST2767717059.
- 3 H+ [cytosol] + H2O [cytosol] + NADPH [cytosol] + CO2 [periplasm] + Plastoquinone [periplasm] => Bicarbonate [cytosol] + NADP+ [cytosol] + 3 H+ [periplasm] + Plastoquinol [periplasm]. Active co2 transporter facilitator (periplasm), encoded by (G_ST2767714592 and ST2767716757 and ST2767716760 and ST2767716761 and ST2767716764 and ST2767716766) or (G_ST2767714592 and ST2767716757 and ST2767716760 and ST2767716761 and ST2767716764 and ST2767716765 and ST2767716766).
- ATP [cytosol] + H2O [cytosol] + Nickel [extracellular space] => ADP [cytosol] + H+ [cytosol] + Nickel [cytosol] + Phosphate [cytosol]. Nickel transport via ABC system (EC 3.6.3.24), encoded by G_ST2767718789 or ST2767719742 or (G_ST2767713958 and ST2767715564 and ST2767721787).
- Nitrite [cytosol] + Nitrate [extracellular space] => Nitrate [cytosol] + Nitrite [extracellular space]. Nitrate transport in via nitrite antiport, encoded by ST2767716181.
- H+ [periplasm] + Undecaprenyl diphosphate galactose-rhamnose-mannose-abequose-acetyl [cytosol] => H+ [cytosol] + Undecaprenyl diphosphate galactose-rhamnose-mannose-abequose-acetyl [periplasm]. O-antigen unit (O5) translocase, no gene assigned.
- Undecaprenyl diphosphate galactose-rhamnose-mannose-abequose-acetyl [periplasm] => Undecaprenyl diphosphate galactose-rhamnose-mannose-abequose-acetyl [extracellular space]. O-antigen unit (O5) translocase, no gene assigned.
- Phthiocerol dimycocerosate A (Mtb) [cytosol] => Phthiocerol dimycocerosate A (Mtb) [extracellular space]. Pdima translocase, no gene assigned.
- ATP [cytosol] + H2O [cytosol] + Phosphate [extracellular space] => ADP [cytosol] + H+ [cytosol] + 2 Phosphate [cytosol]. Phosphate transport via ABC system (EC 3.6.3.27), encoded by G_ST2767716415 or ST2767716421 or ST2767716457 or ST2767717806 or (G_ST2767716415 and ST2767716421) or (G_ST2767716457 and ST2767718632) or (G_ST2767716463 and ST2767717807).
- ATP [cytosol] + H2O [cytosol] + L-Proline [extracellular space] => ADP [cytosol] + H+ [cytosol] + Phosphate [cytosol] + L-Proline [cytosol]. L-proline transport via ABC system, encoded by G_ST2767718567 or ST2767720226 or (G_ST2767718382 and ST2767718568) or (G_ST2767720226 and ST2767720227) or (G_ST2767718382 and ST2767721168 and ST2767721173 and ST2767721175).
- ATP [cytosol] + H2O [cytosol] + Putrescine [extracellular space] => ADP [cytosol] + H+ [cytosol] + Phosphate [cytosol] + Putrescine [cytosol]. Putrescine transport via ABC system (EC 3.6.3.31), encoded by G_ST2767715618 or (G_ST2767715617 and ST2767715618) or (G_ST2767715618 and ST2767715635 and ST2767718649) or (G_ST2767715616 and ST2767715617 and ST2767715618 and ST2767715635).
- Putrescine [cytosol] + Agmatine [periplasm] <=> Agmatine [cytosol] + Putrescine [periplasm]. Agmatine/putrescine antiporter (periplasm), encoded by ST2767716445.
- ATP [cytosol] + H2O [cytosol] + L-Rhamnose [extracellular space] => ADP [cytosol] + H+ [cytosol] + Phosphate [cytosol] + L-Rhamnose [cytosol]. L-rhamnose transport (ATP-dependent), encoded by G_ST2767715850 and ST2767716223 and ST2767721787.
- Phosphoenolpyruvate [cytosol] + Salicin [extracellular space] => Pyruvate [cytosol] + Salicin 6-phosphate [cytosol]. Salicin transport via PEP:Pyr PTS, encoded by G_ST2767720618 and ST2767720619.
- ATP [cytosol] + H2O [cytosol] + L-Serine [periplasm] => ADP [cytosol] + H+ [cytosol] + Phosphate [cytosol] + L-Serine [cytosol]. L-serine transport via ABC system (periplasm), encoded by G_ST2767719986 and ST2767721538.
- H+ [cytosol] + L-Serine [cytosol] => H+ [extracellular space] + L-Serine [extracellular space]. L serine reversible transport via proton symport, encoded by ST2767718587.
- H+ [extracellular space] + Shikimate [extracellular space] <=> H+ [cytosol] + Shikimate [cytosol]. SKMt2, encoded by ST2767719780.
- ATP [cytosol] + H2O [cytosol] + Spermidine [extracellular space] => ADP [cytosol] + H+ [cytosol] + Phosphate [cytosol] + Spermidine [cytosol]. Spermidine transport via ABC system (EC 3.6.3.31), encoded by G_ST2767715618 or (G_ST2767715617 and ST2767715618) or (G_ST2767715635 and ST2767715648) or (G_ST2767715618 and ST2767715635 and ST2767718649) or (G_ST2767715616 and ST2767715617 and ST2767715618 and ST2767715635).
- Sulfur [extracellular space] <=> Sulfur [cytosol]. Sulfur diffusion, spontaneous (no gene).
- Phosphoenolpyruvate [cytosol] + Sucrose [extracellular space] => Pyruvate [cytosol] + Sucrose 6-phosphate [cytosol]. Sucrose transport via PEP:Pyr PTS, encoded by G_ST2767720618 or (G_ST2767717957 and ST2767720618).
- ATP [cytosol] + H2O [cytosol] + Sucrose [periplasm] => ADP [cytosol] + H+ [cytosol] + Phosphate [cytosol] + Sucrose [cytosol]. Sucrose ABC transporter (periplasm), encoded by G_ST2767718505 and ST2767719811 and ST2767719812 and ST2767720105.
- ATP [cytosol] + H2O [cytosol] + Sulfoacetate [extracellular space] => ADP [cytosol] + H+ [cytosol] + Phosphate [cytosol] + Sulfoacetate [cytosol]. Sulfoacetate transport via ABC system, encoded by G_ST2767715215 and ST2767718934.
- ATP [cytosol] + H2O [cytosol] + Sulfate [extracellular space] => ADP [cytosol] + H+ [cytosol] + Phosphate [cytosol] + Sulfate [cytosol]. Sulfate transport via ABC system (EC 3.6.3.25), encoded by G_ST2767713258 or ST2767717372 or ST2767717374 or (G_ST2767717372 and ST2767717374) or (G_ST2767718648 and ST2767720528) or (G_ST2767720526 and ST2767720528) or (G_ST2767719226 and ST2767720526 and ST2767720528).
- ATP [cytosol] + H2O [cytosol] + Taurine [extracellular space] => ADP [cytosol] + H+ [cytosol] + Phosphate [cytosol] + Taurine [cytosol]. Taurine transport via ABC system (EC 3.6.3.36), encoded by (G_ST2767715215 and ST2767718934) or (G_ST2767716795 and ST2767716796).
- ATP [cytosol] + H2O [cytosol] + Thiamin [extracellular space] => ADP [cytosol] + H+ [cytosol] + Phosphate [cytosol] + Thiamin [cytosol]. Thiamine transport via ABC system, encoded by G_ST2767715649 and ST2767715650 and ST2767717815.
- H+ [extracellular space] + L-Threonine [extracellular space] <=> H+ [cytosol] + L-Threonine [cytosol]. L threonine reversible transport via proton symport, encoded by ST2767716996.
- ATP [cytosol] + H2O [cytosol] + Trehalose [extracellular space] => ADP [cytosol] + H+ [cytosol] + Phosphate [cytosol] + Trehalose [cytosol]. Trehalose  transport via ABC system, encoded by G_ST2767722248 or (G_ST2767716093 and ST2767719870 and ST2767720105).
- Phosphoenolpyruvate [cytosol] + Trehalose [extracellular space] => Pyruvate [cytosol] + Alpha,alpha'-Trehalose 6-phosphate [cytosol]. Trehalose transport via PEP:Pyr PTS (EC 2.7.1.69), encoded by ST2767720618.
- ATP [cytosol] + H2O [cytosol] + Thiosulfate [extracellular space] => ADP [cytosol] + H+ [cytosol] + Phosphate [cytosol] + Thiosulfate [cytosol]. Thiosulfate transport via ABC system (EC 3.6.3.25), encoded by G_ST2767713258 or ST2767717372 or ST2767717374 or (G_ST2767717372 and ST2767717374) or (G_ST2767718648 and ST2767720528) or (G_ST2767720526 and ST2767720528).
- H+ [extracellular space] + Uracil [extracellular space] => H+ [cytosol] + Uracil [cytosol]. Uracil transport in via proton symport, encoded by G_ST2767714748 or ST2767720538.
- H+ [extracellular space] + Urate [extracellular space] <=> H+ [cytosol] + Urate [cytosol]. Urate permease, encoded by G_ST2767714870 or ST2767721084.
- ATP [cytosol] + H2O [cytosol] + L-Valine [extracellular space] => ADP [cytosol] + H+ [cytosol] + Phosphate [cytosol] + L-Valine [cytosol]. L-valine transport via ABC system, encoded by (G_ST2767719718 and ST2767719719) or (G_ST2767719719 and ST2767719721 and ST2767721760).
- H+ [extracellular space] + Xanthine [extracellular space] => H+ [cytosol] + Xanthine [cytosol]. Xanthine transport in via proton symport, encoded by ST2767721084.
- ATP [cytosol] + H2O [cytosol] + Xylotriose [extracellular space] => ADP [cytosol] + H+ [cytosol] + Phosphate [cytosol] + Xylotriose [cytosol]. Xylotriose ABC transport, encoded by G_ST2767712887 and ST2767712888.
- ATP [cytosol] + H2O [cytosol] + D-Xylose [extracellular space] => ADP [cytosol] + H+ [cytosol] + Phosphate [cytosol] + D-Xylose [cytosol]. D-xylose transport via ABC system, encoded by (G_ST2767712887 and ST2767712888) or (G_ST2767712887 and ST2767716223) or (G_ST2767713770 and ST2767714829 and ST2767721430) or (G_ST2767716093 and ST2767719870 and ST2767720105) or (G_ST2767719213 and ST2767719214 and ST2767719215).
- ATP [cytosol] + H2O [cytosol] + Xylan (4 backbone units, 1 glcur side chain) [extracellular space] => ADP [cytosol] + H+ [cytosol] + Phosphate [cytosol] + Xylan (4 backbone units, 1 glcur side chain) [cytosol]. Oligo-xylan ABC transport, encoded by (G_ST2767712887 and ST2767712888) or (G_ST2767712887 and ST2767716223).
- ATP [cytosol] + H2O [cytosol] + Xylobiose [extracellular space] => ADP [cytosol] + H+ [cytosol] + Phosphate [cytosol] + Xylobiose [cytosol]. Xylobiose ABC transport, encoded by G_ST2767712887 and ST2767712888.
- H+ [extracellular space] + D-Xylose [extracellular space] => H+ [cytosol] + D-Xylose [cytosol]. D-xylose transport in via proton symport, encoded by ST2767718616.
- H+ [extracellular space] + Dextrin [extracellular space] => H+ [cytosol] + Dextrin [cytosol]. Dextrin transport in via proton symport, no gene assigned.
- Glycogen [extracellular space] => Glycogen [cytosol]. Glycogen transport in, no gene assigned.
- Phosphoenolpyruvate [cytosol] + D-Mannitol [extracellular space] => D-Mannitol 1-phosphate [cytosol] + Pyruvate [cytosol]. Mannitol transport via PEP:Pyr PTS, no gene assigned.
- H+ [extracellular space] + Palatinose [extracellular space] => H+ [cytosol] + Palatinose [cytosol]. Palatinose transport in via proton symport, no gene assigned.
- ATP [cytosol] + H2O [cytosol] + R Acetoin [extracellular space] => ADP [cytosol] + H+ [cytosol] + Phosphate [cytosol] + R Acetoin [cytosol]. Acetoin transport via ABC system, encoded by G_ST2767717143 and ST2767718364 and ST2767719684.
- ATP [cytosol] + H2O [cytosol] + R Acetoin [cytosol] => ADP [cytosol] + H+ [cytosol] + Phosphate [cytosol] + R Acetoin [extracellular space]. Acetoin efflux  via ABC system, encoded by G_ST2767717143 and ST2767718364 and ST2767719684.
- ATP [cytosol] + H2O [cytosol] + L-Arabinose [extracellular space] => ADP [cytosol] + L-Arabinose [cytosol] + H+ [cytosol] + Phosphate [cytosol]. L-arabinose transport via ABC system (EC 3.6.3.17), encoded by G_ST2767714573 or ST2767721221 or (G_ST2767713360 and ST2767713449 and ST2767714322). Closed in the default model.
- L-Arabinose [cytosol] + H+ [cytosol] => L-Arabinose [extracellular space] + H+ [extracellular space]. L-arabinose transport via proton symport, encoded by ST2767718616.
- ATP [cytosol] + Calcium [cytosol] + H2O [cytosol] => ADP [cytosol] + H+ [cytosol] + Phosphate [cytosol] + Calcium [extracellular space]. Calcium efflux  via ABC system (EC 3.6.3, 3.6.3.8), encoded by ST2767717309.
- Calcium [cytosol] + H+ [extracellular space] <=> H+ [cytosol] + Calcium [extracellular space]. Calcium transport inout via proton antiporter, encoded by ST2767719779.
- Calcium [extracellular space] + Citrate [extracellular space] + H+ [extracellular space] => Calcium [cytosol] + Citrate [cytosol] + H+ [cytosol]. Citrate transport in via Ca complex, encoded by ST2767720103.
- Cadmium [cytosol] + H+ [extracellular space] + Potassium [extracellular space] => H+ [cytosol] + Potassium [cytosol] + Cadmium [extracellular space]. Cadminum transport out via antiport, encoded by ST2767714196.
- Potassium [cytosol] + Sodium [extracellular space] => Sodium [cytosol] + Potassium [extracellular space]. NAKtr, encoded by ST2767715489.
- ATP [cytosol] + H2O [cytosol] + Potassium [extracellular space] => ADP [cytosol] + H+ [cytosol] + Potassium [cytosol] + Phosphate [cytosol]. Potassium ABC transporter (EC 3.6.3.12), encoded by G_ST2767715045 or (G_ST2767715042 and ST2767715046) or (G_ST2767715045 and ST2767715046 and ST2767715047).
- Potassium [extracellular space] => Potassium [cytosol]. Potassium transport via uniport (facilitated diffusion), encoded by G_ST2767715390 or ST2767719252.
- Zinc [cytosol] + H+ [extracellular space] + Potassium [extracellular space] => H+ [cytosol] + Potassium [cytosol] + Zinc [extracellular space]. Zinc transport out via antiport, encoded by ST2767714196.
- ATP [cytosol] + H2O [cytosol] + Zinc [extracellular space] => ADP [cytosol] + H+ [cytosol] + Phosphate [cytosol] + Zinc [cytosol]. Zinc transport via ABC system (EC 3.6.3.5), encoded by G_ST2767714655 or ST2767719092 or ST2767719986 or (G_ST2767719092 and ST2767719094 and ST2767719354).
- ATP [cytosol] + H2O [cytosol] + Co2+ [extracellular space] => ADP [cytosol] + Co2+ [cytosol] + H+ [cytosol] + Phosphate [cytosol]. Cobalt transport via ABC system, encoded by G_ST2767713368 or ST2767719322.
- Co2+ [cytosol] <=> Co2+ [extracellular space]. Cobalt (Co+2) transport via diffusion (extracellular to cytoplasm), encoded by ST2767719765.
- ATP [cytosol] + H2O [cytosol] + Cu2+ [extracellular space] => ADP [cytosol] + Cu2+ [cytosol] + H+ [cytosol] + Phosphate [cytosol]. Copper transport via ABC system (EC 3.6.3.4), encoded by ST2767718787.
- ATP [cytosol] + Cu2+ [cytosol] + H2O [cytosol] => ADP [cytosol] + H+ [cytosol] + Phosphate [cytosol] + Cu2+ [extracellular space]. Copper export via ATPase (EC 3.6.3.4), encoded by G_ST2767717708 or ST2767718787.
- ATP [cytosol] + H2O [cytosol] + D-Ribose [extracellular space] => ADP [cytosol] + H+ [cytosol] + Phosphate [cytosol] + D-Ribose [cytosol]. D-ribose transport via ABC system (EC 3.6.3.17), encoded by G_ST2767714573 or (G_ST2767714572 and ST2767718782) or (G_ST2767713770 and ST2767714571 and ST2767721838) or (G_ST2767713770 and ST2767718781 and ST2767721838) or (G_ST2767716093 and ST2767719870 and ST2767720105) or (G_ST2767713770 and ST2767718779 and ST2767718781 and ST2767721864).
- ATP [cytosol] + H2O [cytosol] + D-Ribose [cytosol] => ADP [cytosol] + H+ [cytosol] + Phosphate [cytosol] + D-Ribose [extracellular space]. D ribose transport out via ABC system, encoded by G_ST2767713770 and ST2767718779 and ST2767718781 and ST2767721864.

Subsystem: Transport